blankName (saracardoso/Metabolic_Models): Carnitine shuttle (mitochondrial)
Organism: Homo sapiens
112 reactions and 8 genes.

1. MAR00161, EC 2.3.1.7
   CoA + O-butanoylcarnitine <-> butyryl-CoA + L-carnitine  (mitochondria)
   Genes: CRAT or CPT2
   Evidence: PMID 12133002, 4475632, 5810070

2. MAR00162
   L-carnitine [mitochondria] + L-octanoylcarnitine [cytosol] <-> L-carnitine [cytosol] + L-octanoylcarnitine [mitochondria]
   Genes: SLC25A20
   Evidence: PMID 14598172, 18406340, 6361812, 8132483, 1735445, 1988962, 2351134, 2355017, 7892212

3. MAR00160
   L-carnitine [cytosol] + O-butanoylcarnitine [mitochondria] -> L-carnitine [mitochondria] + O-butanoylcarnitine [cytosol]
   Genes: SLC25A20
   Evidence: PMID 14598172, 18406340, 6361812, 8132483, 1735445, 1988962, 2351134, 2355017, 7892212 Closed in the default model.

4. MAR00163, EC 2.3.1.137
   CoA + L-octanoylcarnitine <-> L-carnitine + octanoyl-CoA  (mitochondria)
   Genes: CROT
   Evidence: PMID 1735445, 1988962, 2355017, 6361812, 7892212

5. MAR02592
   L-carnitine [mitochondria] + O-acetylcarnitine [cytosol] -> L-carnitine [cytosol] + O-acetylcarnitine [mitochondria]
   Genes: SLC25A20 or SLC25A29
   Evidence: PMID 14598172, 18406340, 6361812, 8132483, 1735445, 1988962, 2351134, 2355017, 7892212 Closed in the default model.

6. MAR02596
   L-carnitine [cytosol] + O-propanoylcarnitine [mitochondria] -> L-carnitine [mitochondria] + O-propanoylcarnitine [cytosol]
   Genes: SLC25A20 or SLC25A29
   Evidence: PMID 14598172, 18406340, 6361812, 8132483, 1735445, 1988962, 2351134, 2355017, 7892212 Closed in the default model.

7. MAR02593, EC 2.3.1.7
   CoA + O-acetylcarnitine <-> acetyl-CoA + L-carnitine  (mitochondria)
   Genes: CRAT or CPT2
   Evidence: PMID 14598172, 2351134, 6361812, 8132483

8. MAR02598, EC 2.3.1.7
   CoA + O-propanoylcarnitine <-> L-carnitine + propanoyl-CoA  (mitochondria)
   Genes: CRAT or CPT2
   Evidence: PMID 12133002, 4475632, 5810070

9. MAR02600
   L-carnitine [mitochondria] + malonyl-carnitin [cytosol] -> L-carnitine [cytosol] + malonyl-carnitin [mitochondria]
   Genes: SLC22A9 or SLC22A1 or SLC25A20 or SLC25A29 or SLC22A4
   Evidence: PMID 14598172, 18406340, 6361812, 8132483, 1735445, 1988962, 2351134, 2355017, 7892212

10. MAR02603
   dodecanoylcarnitine [mitochondria] + L-carnitine [cytosol] <-> dodecanoylcarnitine [cytosol] + L-carnitine [mitochondria]
   Genes: SLC22A9 or SLC22A1 or SLC25A20 or SLC25A29 or SLC22A4

11. MAR02601, EC 2.3.1.7
   CoA + malonyl-carnitin <-> L-carnitine + malonyl-CoA  (mitochondria)
   Genes: CRAT or CPT2
   Evidence: PMID 1735445, 1988962, 2355017, 6361812, 7892212

12. MAR02604, EC 2.3.1.7
   CoA + dodecanoylcarnitine <-> lauroyl-CoA + L-carnitine  (mitochondria)
   Genes: CRAT or CPT2

13. MAR02606
   L-carnitine [cytosol] + tridecanoylcarnitine [mitochondria] <-> L-carnitine [mitochondria] + tridecanoylcarnitine [cytosol]
   Genes: SLC22A9 or SLC22A1 or SLC25A20 or SLC25A29 or SLC22A4

14. MAR02607, EC 2.3.1.7
   CoA + tridecanoylcarnitine <-> L-carnitine + tridecanoyl-CoA  (mitochondria)
   Genes: CRAT or CPT2

15. MAR02609
   L-carnitine [cytosol] + tetradecanoylcarnitine [mitochondria] <-> L-carnitine [mitochondria] + tetradecanoylcarnitine [cytosol]
   Genes: SLC22A9 or SLC22A1 or SLC25A20 or SLC25A29 or SLC22A4

16. MAR02610, EC 2.3.1.7
   CoA + tetradecanoylcarnitine <-> L-carnitine + myristoyl-CoA  (mitochondria)
   Genes: CRAT or CPT2

17. MAR02613, EC 2.3.1.7
   (9E)-tetradecenoyl-CoA + L-carnitine <-> CoA + tetradecenoylcarnitine(5)  (mitochondria)
   Genes: CRAT or CPT2

18. MAR02612
   L-carnitine [cytosol] + tetradecenoylcarnitine(5) [mitochondria] -> L-carnitine [mitochondria] + tetradecenoylcarnitine(5) [cytosol]
   Genes: SLC22A9 or SLC22A1 or SLC25A20 or SLC25A29 or SLC22A4 Closed in the default model.

19. MAR02616
   L-carnitine [cytosol] + tetradecenoylcarnitine(7) [mitochondria] <-> L-carnitine [mitochondria] + tetradecenoylcarnitine(7) [cytosol]
   Genes: SLC22A9 or SLC22A1 or SLC25A20 or SLC25A29 or SLC22A4

20. MAR02618, EC 2.3.1.7
   (7Z)-tetradecenoyl-CoA + L-carnitine <-> CoA + tetradecenoylcarnitine(7)  (mitochondria)
   Genes: CRAT or CPT2

21. MAR02621
   L-carnitine [cytosol] + tetradecenoylcarnitine(9) [mitochondria] <-> L-carnitine [mitochondria] + tetradecenoylcarnitine(9) [cytosol]
   Genes: SLC22A9 or SLC22A1 or SLC25A20 or SLC25A29 or SLC22A4

22. MAR02622, EC 2.3.1.7
   5-tetradecenoyl-CoA + L-carnitine <-> CoA + tetradecenoylcarnitine(9)  (mitochondria)
   Genes: CRAT or CPT2

23. MAR02625, EC 2.3.1.7
   CoA + pentadecanoylcarnitine <-> L-carnitine + pentadecanoyl-CoA  (mitochondria)
   Genes: CRAT or CPT2

24. MAR02630, EC 2.3.1.7
   CoA + L-palmitoylcarnitine <-> L-carnitine + palmitoyl-CoA  (mitochondria)
   Genes: CRAT or CPT2
   Evidence: PMID 1735445, 1988962, 2355017, 6361812, 7892212, 7711730

25. MAR02635, EC 2.3.1.7
   7-hexadecenoyl-CoA + L-carnitine <-> CoA + hexadecenoylcarnitine(9)  (mitochondria)
   Genes: CRAT or CPT2

26. MAR02634
   hexadecenoylcarnitine(9) [mitochondria] + L-carnitine [cytosol] -> hexadecenoylcarnitine(9) [cytosol] + L-carnitine [mitochondria]
   Genes: SLC22A9 or SLC22A1 or SLC25A20 or SLC25A29 or SLC22A4 Closed in the default model.

27. MAR02640, EC 2.3.1.7
   CoA + palmitoleoyl-carnitine <-> L-carnitine + palmitoleoyl-CoA  (mitochondria)
   Genes: CRAT or CPT2
   Evidence: PMID 1735445, 1988962, 2355017, 6361812, 7892212

28. MAR02646, EC 2.3.1.7
   CoA + heptadecanoylcarnitine <-> heptadecanoyl-CoA + L-carnitine  (mitochondria)
   Genes: CRAT or CPT2

29. MAR02649
   heptadecenoylcarnitine(7) [mitochondria] + L-carnitine [cytosol] <-> heptadecenoylcarnitine(7) [cytosol] + L-carnitine [mitochondria]
   Genes: SLC22A9 or SLC22A1 or SLC25A20 or SLC25A29 or SLC22A4

30. MAR02650, EC 2.3.1.7
   (10Z)-heptadecenoyl-CoA + L-carnitine <-> CoA + heptadecenoylcarnitine(7)  (mitochondria)
   Genes: CRAT or CPT2

31. MAR02652
   heptadecenoylcarnitine(8) [mitochondria] + L-carnitine [cytosol] <-> heptadecenoylcarnitine(8) [cytosol] + L-carnitine [mitochondria]
   Genes: SLC22A9 or SLC22A1 or SLC25A20 or SLC25A29 or SLC22A4

32. MAR02653, EC 2.3.1.7
   9-heptadecenoyl-CoA + L-carnitine <-> CoA + heptadecenoylcarnitine(8)  (mitochondria)
   Genes: CRAT or CPT2

33. MAR02656, EC 2.3.1.7
   CoA + stearoylcarnitine <-> L-carnitine + stearoyl-CoA  (mitochondria)
   Genes: CRAT or CPT2

34. MAR02659, EC 2.3.1.7
   (13Z)-octadecenoyl-CoA + L-carnitine <-> CoA + octadecenoylcarnitine(5)  (mitochondria)
   Genes: CRAT or CPT2

35. MAR02658
   L-carnitine [cytosol] + octadecenoylcarnitine(5) [mitochondria] -> L-carnitine [mitochondria] + octadecenoylcarnitine(5) [cytosol]
   Genes: SLC22A9 or SLC22A1 or SLC25A20 or SLC25A29 or SLC22A4 Closed in the default model.

36. MAR02661
   L-carnitine [cytosol] + octadecenoylcarnitine(7) [mitochondria] <-> L-carnitine [mitochondria] + octadecenoylcarnitine(7) [cytosol]
   Genes: SLC22A9 or SLC22A1 or SLC25A20 or SLC25A29 or SLC22A4

37. MAR02662, EC 2.3.1.7
   CoA + octadecenoylcarnitine(7) <-> cis-vaccenoyl-CoA + L-carnitine  (mitochondria)
   Genes: CRAT or CPT2

38. MAR02664
   L-carnitine [cytosol] + L-oleoylcarnitine [mitochondria] <-> L-carnitine [mitochondria] + L-oleoylcarnitine [cytosol]
   Genes: SLC22A9 or SLC22A1 or SLC25A20 or SLC25A29 or SLC22A4
   Evidence: PMID 14598172, 18406340, 6361812, 8132483, 1735445, 1988962, 2351134, 2355017, 7892212

39. MAR02665, EC 2.3.1.7
   CoA + L-oleoylcarnitine <-> L-carnitine + oleoyl-CoA  (mitochondria)
   Genes: CRAT or CPT2
   Evidence: PMID 1735445, 1988962, 2355017, 6361812, 7892212

40. MAR02667
   (9E)-octadecenoylcarnitine [cytosol] + L-carnitine [mitochondria] -> (9E)-octadecenoylcarnitine [mitochondria] + L-carnitine [cytosol]
   Genes: SLC22A9 or SLC22A1 or SLC25A20 or SLC25A29 or SLC22A4 Closed in the default model.

41. MAR02668, EC 2.3.1.7
   (9E)-octadecenoyl-CoA + L-carnitine <-> (9E)-octadecenoylcarnitine + CoA  (mitochondria)
   Genes: CRAT or CPT2

42. MAR02624
   L-carnitine [cytosol] + pentadecanoylcarnitine [mitochondria] -> L-carnitine [mitochondria] + pentadecanoylcarnitine [cytosol]
   Genes: SLC22A9 or SLC22A1 or SLC25A20 or SLC25A29 or SLC22A4 Closed in the default model.

43. MAR02670
   L-carnitine [cytosol] + octadecenoylcarnitine(11) [mitochondria] <-> L-carnitine [mitochondria] + octadecenoylcarnitine(11) [cytosol]
   Genes: SLC22A9 or SLC22A1 or SLC25A20 or SLC25A29 or SLC22A4

44. MAR02671, EC 2.3.1.7
   (7Z)-octadecenoyl-CoA + L-carnitine <-> CoA + octadecenoylcarnitine(11)  (mitochondria)
   Genes: CRAT or CPT2

45. MAR02673
   (6Z,9Z)-octadecadienoylcarnitine [cytosol] + L-carnitine [mitochondria] -> (6Z,9Z)-octadecadienoylcarnitine [mitochondria] + L-carnitine [cytosol]
   Genes: SLC22A9 or SLC22A1 or SLC25A20 or SLC25A29 or SLC22A4 Closed in the default model.

46. MAR02674, EC 2.3.1.7
   (6Z,9Z)-octadecadienoyl-CoA + L-carnitine <-> (6Z,9Z)-octadecadienoylcarnitine + CoA  (mitochondria)
   Genes: CRAT or CPT2

47. MAR02629
   L-carnitine [cytosol] + L-palmitoylcarnitine [mitochondria] -> L-carnitine [mitochondria] + L-palmitoylcarnitine [cytosol]
   Genes: SLC22A9 or SLC22A1 or SLC25A20 or SLC25A29 or SLC22A4
   Evidence: PMID 14598172, 18406340, 6361812, 8132483, 1735445, 1988962, 2351134, 2355017, 7892212, 9399886 Closed in the default model.

48. MAR02676
   L-carnitine [cytosol] + nonadecanoylcarnitine [mitochondria] <-> L-carnitine [mitochondria] + nonadecanoylcarnitine [cytosol]
   Genes: SLC22A9 or SLC22A1 or SLC25A20 or SLC25A29 or SLC22A4

49. MAR02677, EC 2.3.1.7
   CoA + nonadecanoylcarnitine <-> L-carnitine + nonadecanoyl-CoA  (mitochondria)
   Genes: CRAT or CPT2

50. MAR02680, EC 2.3.1.7
   CoA + eicosanoylcarnitine <-> eicosanoyl-CoA + L-carnitine  (mitochondria)
   Genes: CRAT or CPT2

51. MAR02682
   eicosenoylcarnitine(7) [mitochondria] + L-carnitine [cytosol] <-> eicosenoylcarnitine(7) [cytosol] + L-carnitine [mitochondria]
   Genes: SLC22A9 or SLC22A1 or SLC25A20 or SLC25A29 or SLC22A4

52. MAR02683, EC 2.3.1.7
   (13Z)-eicosenoyl-CoA + L-carnitine <-> CoA + eicosenoylcarnitine(7)  (mitochondria)
   Genes: CRAT or CPT2

53. MAR02685
   eicosenoylcarnitine(9) [mitochondria] + L-carnitine [cytosol] <-> eicosenoylcarnitine(9) [cytosol] + L-carnitine [mitochondria]
   Genes: SLC22A9 or SLC22A1 or SLC25A20 or SLC25A29 or SLC22A4

54. MAR02686, EC 2.3.1.7
   (11Z)-eicosenoyl-CoA + L-carnitine <-> CoA + eicosenoylcarnitine(9)  (mitochondria)
   Genes: CRAT or CPT2

55. MAR02688
   eicosenoylcarnitine(11) [mitochondria] + L-carnitine [cytosol] <-> eicosenoylcarnitine(11) [cytosol] + L-carnitine [mitochondria]
   Genes: SLC22A9 or SLC22A1 or SLC25A20 or SLC25A29 or SLC22A4

56. MAR02689, EC 2.3.1.7
   9-eicosenoyl-CoA + L-carnitine <-> CoA + eicosenoylcarnitine(11)  (mitochondria)
   Genes: CRAT or CPT2

57. MAR02691
   (8Z,11Z)-eicosadienoylcarnitine [cytosol] + L-carnitine [mitochondria] <-> (8Z,11Z)-eicosadienoylcarnitine [mitochondria] + L-carnitine [cytosol]
   Genes: SLC22A9 or SLC22A1 or SLC25A20 or SLC25A29 or SLC22A4

58. MAR02692, EC 2.3.1.7
   (8Z,11Z)-eicosadienoyl-CoA + L-carnitine <-> (8Z,11Z)-eicosadienoylcarnitine + CoA  (mitochondria)
   Genes: CRAT or CPT2

59. MAR02638
   L-carnitine [cytosol] + palmitoleoyl-carnitine [mitochondria] -> L-carnitine [mitochondria] + palmitoleoyl-carnitine [cytosol]
   Genes: SLC22A9 or SLC22A1 or SLC25A20 or SLC25A29 or SLC22A4
   Evidence: PMID 14598172, 18406340, 6361812, 8132483, 1735445, 1988962, 2351134, 2355017, 7892212 Closed in the default model.

60. MAR02695
   (5Z,8Z,11Z)-eicosatrienoylcarnitine [cytosol] + L-carnitine [mitochondria] <-> (5Z,8Z,11Z)-eicosatrienoylcarnitine [mitochondria] + L-carnitine [cytosol]
   Genes: SLC22A9 or SLC22A1 or SLC25A20 or SLC25A29 or SLC22A4

61. MAR02697, EC 2.3.1.7
   (5Z,8Z,11Z)-eicosatrienoyl-CoA + L-carnitine <-> (5Z,8Z,11Z)-eicosatrienoylcarnitine + CoA  (mitochondria)
   Genes: CRAT or CPT2

62. MAR02644
   heptadecanoylcarnitine [mitochondria] + L-carnitine [cytosol] -> heptadecanoylcarnitine [cytosol] + L-carnitine [mitochondria]
   Genes: SLC22A9 or SLC22A1 or SLC25A20 or SLC25A29 or SLC22A4 Closed in the default model.

63. MAR02700
   heneicosanoylcarnitine [mitochondria] + L-carnitine [cytosol] <-> heneicosanoylcarnitine [cytosol] + L-carnitine [mitochondria]
   Genes: SLC22A9 or SLC22A1 or SLC25A20 or SLC25A29 or SLC22A4

64. MAR02701, EC 2.3.1.7
   CoA + heneicosanoylcarnitine <-> heneicosanoyl-CoA + L-carnitine  (mitochondria)
   Genes: CRAT or CPT2

65. MAR02703
   docosanoylcarnitine [mitochondria] + L-carnitine [cytosol] <-> docosanoylcarnitine [cytosol] + L-carnitine [mitochondria]
   Genes: SLC22A9 or SLC22A1 or SLC25A20 or SLC25A29 or SLC22A4

66. MAR02704, EC 2.3.1.7
   CoA + docosanoylcarnitine <-> docosanoyl-CoA + L-carnitine  (mitochondria)
   Genes: CRAT or CPT2

67. MAR02706
   docosenoylcarnitine [mitochondria] + L-carnitine [cytosol] <-> docosenoylcarnitine [cytosol] + L-carnitine [mitochondria]
   Genes: SLC22A9 or SLC22A1 or SLC25A20 or SLC25A29 or SLC22A4

68. MAR02707, EC 2.3.1.7
   (13Z)-docosenoyl-CoA + L-carnitine <-> CoA + docosenoylcarnitine  (mitochondria)
   Genes: CRAT or CPT2

69. MAR02709
   docosenoylcarnitine(11) [mitochondria] + L-carnitine [cytosol] <-> docosenoylcarnitine(11) [cytosol] + L-carnitine [mitochondria]
   Genes: SLC22A9 or SLC22A1 or SLC25A20 or SLC25A29 or SLC22A4

70. MAR02710, EC 2.3.1.7
   (11Z)-docosenoyl-CoA + L-carnitine <-> CoA + docosenoylcarnitine(11)  (mitochondria)
   Genes: CRAT or CPT2

71. MAR02712
   L-carnitine [cytosol] + octadecatrienoylcarnitine [mitochondria] <-> L-carnitine [mitochondria] + octadecatrienoylcarnitine [cytosol]
   Genes: SLC22A9 or SLC22A1 or SLC25A20 or SLC25A29 or SLC22A4

72. MAR02713, EC 2.3.1.7
   CoA + octadecatrienoylcarnitine <-> L-carnitine + linolenoyl-CoA  (mitochondria)
   Genes: CRAT or CPT2

73. MAR02715
   (6Z,9Z,12Z,15Z)-octadecatetraenoylcarnitine [cytosol] + L-carnitine [mitochondria] -> (6Z,9Z,12Z,15Z)-octadecatetraenoylcarnitine [mitochondria] + L-carnitine [cytosol]
   Genes: SLC22A9 or SLC22A1 or SLC25A20 or SLC25A29 or SLC22A4 Closed in the default model.

74. MAR02716, EC 2.3.1.7
   (6Z,9Z,12Z,15Z)-octadecatetraenoyl-CoA + L-carnitine <-> (6Z,9Z,12Z,15Z)-octadecatetraenoylcarnitine + CoA  (mitochondria)
   Genes: CRAT or CPT2

75. MAR02655
   L-carnitine [cytosol] + stearoylcarnitine [mitochondria] -> L-carnitine [mitochondria] + stearoylcarnitine [cytosol]
   Genes: SLC22A9 or SLC22A1 or SLC25A20 or SLC25A29 or SLC22A4 Closed in the default model.

76. MAR02718
   (8Z,11Z,14Z,17Z)-eicosatetraenoylcarnitine [cytosol] + L-carnitine [mitochondria] -> (8Z,11Z,14Z,17Z)-eicosatetraenoylcarnitine [mitochondria] + L-carnitine [cytosol]
   Genes: SLC22A9 or SLC22A1 or SLC25A20 or SLC25A29 or SLC22A4 Closed in the default model.

77. MAR02719, EC 2.3.1.7
   (8Z,11Z,14Z,17Z)-eicosatetraenoyl-CoA + L-carnitine <-> (8Z,11Z,14Z,17Z)-eicosatetraenoylcarnitine + CoA  (mitochondria)
   Genes: CRAT or CPT2

78. MAR02679
   eicosanoylcarnitine [mitochondria] + L-carnitine [cytosol] -> eicosanoylcarnitine [cytosol] + L-carnitine [mitochondria]
   Genes: SLC22A9 or SLC22A1 or SLC25A20 or SLC25A29 or SLC22A4 Closed in the default model.

79. MAR02722
   (5Z,8Z,11Z,14Z,17Z)-eicosapentaenoylcarnitine [cytosol] + L-carnitine [mitochondria] <-> (5Z,8Z,11Z,14Z,17Z)-eicosapentaenoylcarnitine [mitochondria] + L-carnitine [cytosol]
   Genes: SLC22A9 or SLC22A1 or SLC25A20 or SLC25A29 or SLC22A4

80. MAR02724, EC 2.3.1.7
   (5Z,8Z,11Z,14Z,17Z)-eicosapentaenoyl-CoA + L-carnitine <-> (5Z,8Z,11Z,14Z,17Z)-eicosapentaenoylcarnitine + CoA  (mitochondria)
   Genes: CRAT or CPT2

81. MAR02731
   docosahexaenoylcarnitine [mitochondria] + L-carnitine [cytosol] -> docosahexaenoylcarnitine [cytosol] + L-carnitine [mitochondria]
   Genes: SLC22A9 or SLC22A1 or SLC25A20 or SLC25A29 or SLC22A4 Closed in the default model.

82. MAR02727
   (7Z,10Z,13Z,16Z,19Z)-docosapentaenoylcarnitine [cytosol] + L-carnitine [mitochondria] -> (7Z,10Z,13Z,16Z,19Z)-docosapentaenoylcarnitine [mitochondria] + L-carnitine [cytosol]
   Genes: SLC22A9 or SLC22A1 or SLC25A20 or SLC25A29 or SLC22A4 Closed in the default model.

83. MAR02729, EC 2.3.1.7
   (7Z,10Z,13Z,16Z,19Z)-docosapentaenoyl-CoA + L-carnitine <-> (7Z,10Z,13Z,16Z,19Z)-docosapentaenoylcarnitine + CoA  (mitochondria)
   Genes: CRAT or CPT2

84. MAR02734
   (11Z,14Z,17Z)-eicosatrienoylcarnitine [cytosol] + L-carnitine [mitochondria] <-> (11Z,14Z,17Z)-eicosatrienoylcarnitine [mitochondria] + L-carnitine [cytosol]
   Genes: SLC22A9 or SLC22A1 or SLC25A20 or SLC25A29 or SLC22A4

85. MAR02735, EC 2.3.1.7
   (11Z,14Z,17Z)-eicosatrienoyl-CoA + L-carnitine <-> (11Z,14Z,17Z)-eicosatrienoylcarnitine + CoA  (mitochondria)
   Genes: CRAT or CPT2

86. MAR02737
   13,16,19-docosatrienoylcarnitine [cytosol] + L-carnitine [mitochondria] <-> 13,16,19-docosatrienoylcarnitine [mitochondria] + L-carnitine [cytosol]
   Genes: SLC22A9 or SLC22A1 or SLC25A20 or SLC25A29 or SLC22A4

87. MAR02738, EC 2.3.1.7
   13,16,19-docosatrienoyl-CoA + L-carnitine <-> 13,16,19-docosatrienoylcarnitine + CoA  (mitochondria)
   Genes: CRAT or CPT2

88. MAR02740
   10,13,16,19-docosatetraenoylcarnitine [cytosol] + L-carnitine [mitochondria] <-> 10,13,16,19-docosatetraenoylcarnitine [mitochondria] + L-carnitine [cytosol]
   Genes: SLC22A9 or SLC22A1 or SLC25A20 or SLC25A29 or SLC22A4

89. MAR02741, EC 2.3.1.7
   10,13,16,19-docosatetraenoyl-CoA + L-carnitine <-> 10,13,16,19-docosatetraenoylcarnitine + CoA  (mitochondria)
   Genes: CRAT or CPT2

90. MAR02744
   L-carnitine [cytosol] + linoleic-carnitine [mitochondria] -> L-carnitine [mitochondria] + linoleic-carnitine [cytosol]
   Genes: SLC22A9 or SLC22A1 or SLC25A20 or SLC25A29 or SLC22A4 Closed in the default model.

91. MAR02732, EC 2.3.1.7
   (4Z,7Z,10Z,13Z,16Z,19Z)-docosahexaenoyl-CoA + L-carnitine <-> CoA + docosahexaenoylcarnitine  (mitochondria)
   Genes: CRAT or CPT2

92. MAR02750, EC 2.3.1.7
   CoA + gamma-linolenoylcarnitine <-> gamma-linolenoyl-CoA + L-carnitine  (mitochondria)
   Genes: CRAT or CPT2

93. MAR02754, EC 2.3.1.7
   CoA + eicosatrienoylcarnitine <-> dihomo-gamma-linolenoyl-CoA + L-carnitine  (mitochondria)
   Genes: CRAT or CPT2

94. MAR02758, EC 2.3.1.7
   arachidonyl-carnitine + CoA <-> arachidonyl-CoA + L-carnitine  (mitochondria)
   Genes: CRAT or CPT2

95. MAR02761, EC 2.3.1.7
   (7Z,10Z,13Z,16Z)-docosatetraenoyl-CoA + L-carnitine <-> CoA + ocosatetraenoylcarnitine  (mitochondria)
   Genes: CRAT or CPT2

96. MAR02760
   L-carnitine [cytosol] + ocosatetraenoylcarnitine [mitochondria] -> L-carnitine [mitochondria] + ocosatetraenoylcarnitine [cytosol]
   Genes: SLC22A9 or SLC22A1 or SLC25A20 or SLC25A29 or SLC22A4 Closed in the default model.

97. MAR02764
   (4Z,7Z,10Z,13Z,16Z)-docosapentaenoylcarnitine [cytosol] + L-carnitine [mitochondria] -> (4Z,7Z,10Z,13Z,16Z)-docosapentaenoylcarnitine [mitochondria] + L-carnitine [cytosol]
   Genes: SLC22A9 or SLC22A1 or SLC25A20 or SLC25A29 or SLC22A4 Closed in the default model.

98. MAR02766, EC 2.3.1.7
   (4Z,7Z,10Z,13Z,16Z)-docosapentaenoyl-CoA + L-carnitine <-> (4Z,7Z,10Z,13Z,16Z)-docosapentaenoylcarnitine + CoA  (mitochondria)
   Genes: CRAT or CPT2

99. MAR02748
   gamma-linolenoylcarnitine [mitochondria] + L-carnitine [cytosol] -> gamma-linolenoylcarnitine [cytosol] + L-carnitine [mitochondria]
   Genes: SLC22A9 or SLC22A1 or SLC25A20 or SLC25A29 or SLC22A4 Closed in the default model.

100. MAR02769
   eicosadienoylcarnitine [mitochondria] + L-carnitine [cytosol] <-> eicosadienoylcarnitine [cytosol] + L-carnitine [mitochondria]
   Genes: SLC22A9 or SLC22A1 or SLC25A20 or SLC25A29 or SLC22A4

101. MAR02770, EC 2.3.1.7
   (11Z,14Z)-eicosadienoyl-CoA + L-carnitine <-> CoA + eicosadienoylcarnitine  (mitochondria)
   Genes: CRAT or CPT2

102. MAR02772
   (13Z,16Z)-docosadienoylcarnitine [cytosol] + L-carnitine [mitochondria] <-> (13Z,16Z)-docosadienoylcarnitine [mitochondria] + L-carnitine [cytosol]
   Genes: SLC22A9 or SLC22A1 or SLC25A20 or SLC25A29 or SLC22A4

103. MAR02773, EC 2.3.1.7
   (13Z,16Z)-docosadienoyl-CoA + L-carnitine <-> (13Z,16Z)-docosadienoylcarnitine + CoA + H+  (mitochondria)
   Genes: CRAT or CPT2

104. MAR02753
   eicosatrienoylcarnitine [mitochondria] + L-carnitine [cytosol] -> eicosatrienoylcarnitine [cytosol] + L-carnitine [mitochondria]
   Genes: SLC22A9 or SLC22A1 or SLC25A20 or SLC25A29 or SLC22A4 Closed in the default model.

105. MAR02775
   10,13,16-docosatrienoylcarnitine [cytosol] + L-carnitine [mitochondria] <-> 10,13,16-docosatrienoylcarnitine [mitochondria] + L-carnitine [cytosol]
   Genes: SLC22A9 or SLC22A1 or SLC25A20 or SLC25A29 or SLC22A4

106. MAR02776, EC 2.3.1.7
   10,13,16-docosatrienoyl-CoA + L-carnitine <-> 10,13,16-docosatrienoylcarnitine + CoA  (mitochondria)
   Genes: CRAT or CPT2

107. MAR02757
   arachidonyl-carnitine [mitochondria] + L-carnitine [cytosol] -> arachidonyl-carnitine [cytosol] + L-carnitine [mitochondria]
   Genes: SLC22A9 or SLC22A1 or SLC25A20 or SLC25A29 or SLC22A4 Closed in the default model.

108. MAR03519
   4(R),8-dimethyl-nonanoyl-CoA + L-carnitine <-> 4,8-dimethylnonanoylcarnitine + CoA  (mitochondria)

109. MAR03520
   4,8-dimethylnonanoylcarnitine [cytosol] + L-carnitine [mitochondria] -> 4,8-dimethylnonanoylcarnitine [mitochondria] + L-carnitine [cytosol] Closed in the default model.

110. MAR08418
   2,6-dimethylheptanoyl-carnitine [cytosol] + L-carnitine [mitochondria] <-> 2,6-dimethylheptanoyl-carnitine [mitochondria] + L-carnitine [cytosol]

111. MAR08417
   2(S),6-dimethyl-heptanoyl-CoA + L-carnitine <-> 2,6-dimethylheptanoyl-carnitine + CoA  (mitochondria)

112. MAR02745, EC 2.3.1.7
   CoA + linoleic-carnitine -> L-carnitine + linoleoyl-CoA  (mitochondria)
   Genes: CRAT or CPT2

Genes: SLC25A20, CRAT, CPT2, CROT, SLC25A29, SLC22A9, SLC22A1, SLC22A4